Transport in an organism or community that the file does not name
Subsystem of SRR9206042.asm1 (Gibbons-Lab/2021_microbiome_course_data), a genome-scale metabolic model of an organism or community that the file does not name. It holds 106 reactions and 55 genes.
The model file names no subsystems; reactions are grouped by the subsystem or pathway that their identifiers have in BiGG, VMH, KEGG or MetaCyc, so a group may be only a fragment of its pathway.

1. 3 methylbutanoic acid transport H symport (3MBAt6)
   3 methylbutanoic acid [cytosol] + H+ [cytosol] <-> 3 methylbutanoic acid [extracellular space] + H+ [extracellular space]

2. Trans-4-Hydroxy-L-proline transport (transport mechanism unknown - evidence from biolog data) (4HPRO_LT_Et)
   Trans 4 Hydroxy L proline [extracellular space] <-> Trans 4 Hydroxy L proline [cytosol]

3. N-Acetyl-D-glucosamine transport via PEP:Pyr PTS (ACGApts)
   N-Acetyl-D-glucosamine [extracellular space] + Phosphoenolpyruvate [cytosol] -> N-Acetyl-D-glucosamine 6-phosphate [cytosol] + Pyruvate [cytosol]
   Genes: k141_37_62
   MetaNetX MNXR95253

4. Galactose transport via PTS (GALpts)
   D-Galactose [extracellular space] + Phosphoenolpyruvate [cytosol] <-> D-Galactose 6-phosphate [cytosol] + Pyruvate [cytosol]
   Genes: k141_37_62

5. L-alanine transport via ABC system (ALAabc)
   L-Alanine [extracellular space] + ATP [cytosol] + H2O [cytosol] -> ADP [cytosol] + L-Alanine [cytosol] + H+ [cytosol] + Phosphate [cytosol]
   Genes: k141_12_19 or k141_32_9 or k141_44_493
   MetaNetX MNXR95703

6. ARBT6Pt
   Arbutin 6-phosphate [extracellular space] <-> Arbutin 6-phosphate [cytosol]

7. Arbutin transport via PEPPyr PTS (ARBTpts)
   Arbutin [extracellular space] + Phosphoenolpyruvate [cytosol] -> Arbutin 6-phosphate [cytosol] + Pyruvate [cytosol]
   Genes: k141_37_62
   Rhea 34943, 34944; MetaNetX MNXR95932

8. L-arabinose transport via proton symport (ARBt2r)
   L-Arabinose [extracellular space] + H+ [extracellular space] -> L-Arabinose [cytosol] + H+ [cytosol]
   Genes: k141_44_205
   MetaNetX MNXR95936

9. L-aspartate transport via ABC system (ASPabc), EC 3.6.3.21
   L-Aspartate [extracellular space] + ATP [cytosol] + H2O [cytosol] -> ADP [cytosol] + L-Aspartate [cytosol] + H+ [cytosol] + Phosphate [cytosol]
   Genes: k141_32_9 or k141_44_493 or k141_44_546
   Rhea 29039, 29040; MetaNetX MNXR96103

10. Calcium efflux  via ABC system (CA2abc1), EC 3.6.3.8
   ATP [cytosol] + Calcium [cytosol] + H2O [cytosol] -> ADP [cytosol] + Calcium [extracellular space] + H+ [cytosol] + Phosphate [cytosol]
   Genes: k141_8_9
   Rhea 18105, 18106; MetaNetX MNXR96435

11. Cadmium transport out via ABC system (CD2abc1), EC 3.6.3.3, 3.6.3.46
   ATP [cytosol] + Cadmium [cytosol] + H2O [cytosol] -> ADP [cytosol] + Cadmium [extracellular space] + H+ [cytosol] + Phosphate [cytosol]
   Genes: k141_44_198 or k141_44_93
   Rhea 12132, 12133; MetaNetX MNXR96495

12. Cadminum transport out via antiport (CD2t4)
   Cadmium [cytosol] + H+ [extracellular space] + Potassium [extracellular space] -> Cadmium [extracellular space] + H+ [cytosol] + Potassium [cytosol]
   Genes: k141_44_34
   MetaNetX MNXR96498

13. Choline transport via ABC system (CHLabc)
   ATP [cytosol] + Choline [extracellular space] + H2O [cytosol] -> ADP [cytosol] + Choline [cytosol] + H+ [cytosol] + Phosphate [cytosol]
   Genes: k141_32_78 or k141_46_66
   Rhea 38715, 38716; MetaNetX MNXR96691

14. L-cysteine transport via ABC system (CYSabc), EC 3.6.3.21
   ATP [cytosol] + L-Cysteine [extracellular space] + H2O [cytosol] -> ADP [cytosol] + L-Cysteine [cytosol] + H+ [cytosol] + Phosphate [cytosol]
   Genes: k141_32_9 or k141_42_202 or k141_44_493
   Rhea 29783, 29784; MetaNetX MNXR97025

15. Major Facilitator(MFS) TCDB:2.A.1.14.6 (Clt)
   Chloride [extracellular space] <-> Chloride [cytosol]
   Genes: k141_46_1
   Rhea 29823, 29824; MetaNetX MNXR96797

16. D-alanine transport via proton symport (DALAt2r)
   D-Alanine [extracellular space] + H+ [extracellular space] -> D-Alanine [cytosol] + H+ [cytosol]
   Genes: k141_44_233
   Rhea 28903, 28904; MetaNetX MNXR97135

17. Dodecanoate transport via proton symport (DDCAt2pp)
   Dodecanoate (n-C12:0) [periplasm] + H+ [periplasm] -> Dodecanoate (n-C12:0) [cytosol] + H+ [cytosol]
   MetaNetX MNXR97210

18. Dihydroxyacetone transport via facilitated diffusion (DHAt)
   Dihydroxyacetone [extracellular space] <-> Dihydroxyacetone [cytosol]
   Genes: k141_57_77
   MetaNetX MNXR97367

19. D-serine transport via proton symport (DSERt2)
   H+ [extracellular space] + D-Serine [extracellular space] -> H+ [cytosol] + D-Serine [cytosol]
   Genes: k141_44_233
   MetaNetX MNXR97798

20. Iron (II) transport via ABC system (FE2abc)
   ATP [cytosol] + Fe2+ [extracellular space] + H2O [cytosol] -> ADP [cytosol] + Fe2+ [cytosol] + H+ [cytosol] + Phosphate [cytosol]
   Genes: k141_37_44 or k141_44_354
   MetaNetX MNXR99504

21. Iron (III) transport via ABC system (FE3abc), EC 3.6.3.30
   ATP [cytosol] + Iron (Fe3+) [extracellular space] + H2O [cytosol] -> ADP [cytosol] + Iron (Fe3+) [cytosol] + H+ [cytosol] + Phosphate [cytosol]
   Genes: k141_44_354 or k141_44_355 or k141_44_88 or k141_57_202 or (k141_12_19 and k141_32_9) or (k141_44_354 and k141_44_355) or (k141_44_355 and k141_57_202)
   Rhea 12332, 12333; MetaNetX MNXR99525

22. Iron  III  dicitrate transport via ABC system (FEDCabc)
   ATP [cytosol] + 2 Citrate [extracellular space] + Iron (Fe3+) [extracellular space] + H2O [cytosol] -> ADP [cytosol] + 2 Citrate [cytosol] + Iron (Fe3+) [cytosol] + H+ [cytosol] + Phosphate [cytosol]
   Genes: k141_44_355 or k141_44_399 or (k141_44_355 and k141_44_88)
   MetaNetX MNXR99538

23. Formate transport in via proton symport (FORt2)
   Formate [extracellular space] + H+ [extracellular space] -> Formate [cytosol] + H+ [cytosol]
   Genes: k141_42_169
   MetaNetX MNXR99621

24. D-fructose transport via PEP:Pyr PTS (FRUpts)
   D-Fructose [extracellular space] + Phosphoenolpyruvate [cytosol] -> D-Fructose 1-phosphate [cytosol] + Pyruvate [cytosol]
   Genes: k141_37_62
   MetaNetX MNXR99661

25. D-fructose transport in via proton symport (periplasm) (FRUt3)
   D-Fructose [periplasm] + H+ [periplasm] -> D-Fructose [cytosol] + H+ [cytosol]
   Genes: k141_44_205
   MetaNetX MNXR99664

26. Galactitol transport via PEP:Pyr PTS (GALTpts)
   Galactitol [extracellular space] + Phosphoenolpyruvate [cytosol] -> Galactitol 1-phosphate [cytosol] + Pyruvate [cytosol]
   Genes: k141_37_62
   MetaNetX MNXR100018

27. D-Galacturonate transport (transport mechanism unknown - evidence from biolog data) (GALUR_Et)
   D-Galacturonate [extracellular space] <-> D-Galacturonate [cytosol]

28. D-galacturonate transport via proton symport, reversible (GALURt2r)
   D-Galacturonate [extracellular space] + H+ [extracellular space] -> D-Galacturonate [cytosol] + H+ [cytosol]
   Genes: k141_57_17
   MetaNetX MNXR100020

29. D galactose transport in via proton symport (GALt2)
   D-Galactose [extracellular space] + H+ [extracellular space] -> D-Galactose [cytosol] + H+ [cytosol]
   Genes: k141_44_205
   Rhea 29019, 29020; MetaNetX MNXR100026

30. D-glucosamine transport via PEP:Pyr PTS (GAMpts)
   D-Glucosamine [extracellular space] + Phosphoenolpyruvate [cytosol] -> D-Glucosamine 6-phosphate [cytosol] + Pyruvate [cytosol]
   Genes: k141_37_62
   MetaNetX MNXR100034

31. D-glucuronate transport via proton symport, reversible (GLCURt2r)
   D-Glucuronate [extracellular space] + H+ [extracellular space] -> D-Glucuronate [cytosol] + H+ [cytosol]
   Genes: k141_57_148 or k141_57_17
   Rhea 28955, 28956; MetaNetX MNXR100234

32. D-glucose transport via PEP:Pyr PTS (GLCpts)
   D-Glucose [extracellular space] + Phosphoenolpyruvate [cytosol] -> D-Glucose 6-phosphate [cytosol] + Pyruvate [cytosol]
   Genes: k141_37_62
   MetaNetX MNXR100237

33. L-glutamine transport via ABC system (GLNabc), EC 3.6.3.21
   ATP [cytosol] + L-Glutamine [extracellular space] + H2O [cytosol] -> ADP [cytosol] + L-Glutamine [cytosol] + H+ [cytosol] + Phosphate [cytosol]
   Genes: k141_32_9 or k141_42_202 or k141_44_493 or k141_44_546 or k141_64_56
   Rhea 29895, 29896; MetaNetX MNXR100258

34. Glucan transport via ATP transporter (GLUCAN2abc)
   ATP [cytosol] + Beta-1,3/1,4-glucan (Barley, n=6, Glc beta1->3,4 Glc) [extracellular space] + H2O [cytosol] -> ADP [cytosol] + Beta-1,3/1,4-glucan (Barley, n=6, Glc beta1->3,4 Glc) [cytosol] + H+ [cytosol] + Phosphate [cytosol]
   MetaNetX MNXR100279

35. Glucan transport via ATP transporter (GLUCANabc)
   ATP [cytosol] + Beta-1,3/1,4-glucan (Barley, n=4, Glc beta1->3,4 Glc) [extracellular space] + H2O [cytosol] -> ADP [cytosol] + Beta-1,3/1,4-glucan (Barley, n=4, Glc beta1->3,4 Glc) [cytosol] + H+ [cytosol] + Phosphate [cytosol]
   MetaNetX MNXR100280

36. L-glutamate transport via ABC system (GLUabc), EC 3.6.3.21
   ATP [cytosol] + L-Glutamate [extracellular space] + H2O [cytosol] -> ADP [cytosol] + L-Glutamate [cytosol] + H+ [cytosol] + Phosphate [cytosol]
   Genes: k141_32_9 or k141_44_493 or k141_44_546
   Rhea 29035, 29036; MetaNetX MNXR100299

37. Glycerol 3 phosphate transport in via proton symport (GLY3Pt2)
   Glycerol 3-phosphate [extracellular space] + H+ [extracellular space] -> Glycerol 3-phosphate [cytosol] + H+ [cytosol]
   Genes: k141_46_74
   MetaNetX MNXR100309

38. Glycine betaine transport via ABC system (GLYBabc)
   ATP [cytosol] + Glycine betaine [extracellular space] + H2O [cytosol] -> ADP [cytosol] + Glycine betaine [cytosol] + H+ [cytosol] + Phosphate [cytosol]
   Genes: k141_12_19 or k141_32_78 or k141_44_88 or k141_46_66
   Rhea 32783, 32784; MetaNetX MNXR100314

39. Glycerol-3-phosphate : phosphate antiporter (GLYC3Pt6)
   Glycerol 3-phosphate [extracellular space] + Phosphate [cytosol] -> Glycerol 3-phosphate [cytosol] + Phosphate [extracellular space]
   Genes: k141_46_74
   Rhea 29015, 29016; MetaNetX MNXR100321

40. Glutathione transport (GTHRDt2_1)
   ATP [cytosol] + Reduced glutathione [extracellular space] + H2O [cytosol] -> ADP [cytosol] + Reduced glutathione [cytosol] + H+ [cytosol] + Phosphate [cytosol]
   Genes: k141_42_202 or k141_44_546

41. H2s transport (diffusion) (H2St1)
   Hydrogen sulfide [cytosol] <-> Hydrogen sulfide [extracellular space]
   Genes: none (spontaneous)
   MetaNetX MNXR100494

42. Hexadecanoate transport via proton symport (HDCAt2pp)
   H+ [periplasm] + Hexadecanoate (n-C16:0) [periplasm] -> H+ [cytosol] + Hexadecanoate (n-C16:0) [cytosol]
   MetaNetX MNXR100583

43. L-histidine transport via ABC system (HISabc), EC 3.6.3.21
   ATP [cytosol] + H2O [cytosol] + L-Histidine [extracellular space] -> ADP [cytosol] + H+ [cytosol] + L-Histidine [cytosol] + Phosphate [cytosol]
   Genes: k141_32_9 or k141_44_493 or k141_46_70
   Rhea 29891, 29892; MetaNetX MNXR100644

44. L-isoleucine transport via ABC system (ILEabc)
   ATP [cytosol] + H2O [cytosol] + L-Isoleucine [extracellular space] -> ADP [cytosol] + H+ [cytosol] + L-Isoleucine [cytosol] + Phosphate [cytosol]
   Genes: k141_12_19 or k141_32_9 or k141_44_493
   Rhea 29819, 29820; MetaNetX MNXR100821

45. Myo-Inositol transport (transport mechanism unknown - evidence from biolog data) (INOST_Et)
   Myo-Inositol [extracellular space] <-> Myo-Inositol [cytosol]

46. Inositol transport in via ABC transport (INSTabc)
   ATP [cytosol] + H2O [cytosol] + Myo-Inositol [extracellular space] -> ADP [cytosol] + H+ [cytosol] + Myo-Inositol [cytosol] + Phosphate [cytosol]
   Genes: k141_32_9
   MetaNetX MNXR100846

47. Inositol transport in via proton symport (INSTt2)
   H+ [extracellular space] + Myo-Inositol [extracellular space] -> H+ [cytosol] + Myo-Inositol [cytosol]
   Genes: k141_44_205
   MetaNetX MNXR100841

48. Potassium ABC transporter (Kabc), EC 3.6.3.10, 3.6.3.12
   ATP [cytosol] + H2O [cytosol] + Potassium [extracellular space] -> ADP [cytosol] + H+ [cytosol] + Potassium [cytosol] + Phosphate [cytosol]
   Genes: k141_44_197 or k141_44_198 or (k141_44_197 and k141_44_198) or (k141_44_197 and k141_44_198 and k141_44_199)
   Rhea 16777, 16778; MetaNetX MNXR100657

49. L-leucine transport via ABC system (LEUabc)
   ATP [cytosol] + H2O [cytosol] + L-Leucine [extracellular space] -> ADP [cytosol] + H+ [cytosol] + L-Leucine [cytosol] + Phosphate [cytosol]
   Genes: k141_12_19 or k141_32_9 or k141_44_493
   Rhea 29807, 29808; MetaNetX MNXR101054

50. L-leucine transport in via sodium symport (LEUt4rpp)
   L-Leucine [periplasm] + Sodium [periplasm] <-> L-Leucine [cytosol] + Sodium [cytosol]
   Rhea 29263, 29264; MetaNetX MNXR101056

51. Laminoribiose transport via ABC-transporter (LMN2abc)
   ATP [cytosol] + H2O [cytosol] + Laminaribiose [extracellular space] -> ADP [cytosol] + H+ [cytosol] + Laminaribiose [cytosol] + Phosphate [cytosol]
   MetaNetX MNXR101099

52. Maltose transport via PEP:Pyr PTS (MALTpts)
   Maltose [extracellular space] + Phosphoenolpyruvate [cytosol] -> Maltose 6'-phosphate [cytosol] + Pyruvate [cytosol]
   Genes: k141_37_62
   MetaNetX MNXR101363

53. Malate HNa lactate antiporter (MALt10)
   2 H+ [extracellular space] + L-Lactate [cytosol] + L-Malate [extracellular space] + Sodium [cytosol] -> 2 H+ [cytosol] + L-Lactate [extracellular space] + L-Malate [cytosol] + Sodium [extracellular space]
   Genes: k141_8_80
   MetaNetX MNXR101369

54. Mannotriose transport via ABC transporter (MANTRabc)
   ATP [cytosol] + H2O [cytosol] + Mannotriose (beta-1,4) [extracellular space] -> ADP [cytosol] + H+ [cytosol] + Mannotriose (beta-1,4) [cytosol] + Phosphate [cytosol]
   MetaNetX MNXR101398

55. D-mannose transport via PEP:Pyr PTS (MANpts)
   D-Mannose [extracellular space] + Phosphoenolpyruvate [cytosol] -> D-Mannose 6-phosphate [cytosol] + Pyruvate [cytosol]
   Genes: k141_37_62
   MetaNetX MNXR101401

56. Melibiose transport (transport mechanism unknown - evidence from biolog data) (MELIB_Et)
   Melibiose [extracellular space] <-> Melibiose [cytosol]

57. D-methionine transport via ABC system (METDabc)
   ATP [cytosol] + H2O [cytosol] + D-Methionine [extracellular space] -> ADP [cytosol] + H+ [cytosol] + D-Methionine [cytosol] + Phosphate [cytosol]
   Genes: k141_42_202 or k141_44_546 or k141_64_56
   Rhea 29767, 29768; MetaNetX MNXR101472

58. L methionine S oxide transport via ABC system (METSabc)
   ATP [cytosol] + H2O [cytosol] + L Methionine S oxide [extracellular space] -> ADP [cytosol] + H+ [cytosol] + L Methionine S oxide [cytosol] + Phosphate [cytosol]
   Genes: k141_42_202 or k141_64_56
   MetaNetX MNXR101482

59. L-methionine transport via ABC system (METabc)
   ATP [cytosol] + H2O [cytosol] + L-Methionine [extracellular space] -> ADP [cytosol] + H+ [cytosol] + L-Methionine [cytosol] + Phosphate [cytosol]
   Genes: k141_32_9 or k141_42_202 or k141_44_493 or k141_44_546 or k141_64_56
   Rhea 29779, 29780; MetaNetX MNXR101489

60. Magnesium transport in/out via permease (no H+) (MGt5)
   Magnesium [cytosol] <-> Magnesium [extracellular space]
   Genes: k141_12_86 or k141_32_35 or k141_64_308
   Rhea 29827, 29828; MetaNetX MNXR101507

61. Mannitol transport via PEP:Pyr PTS (MNLpts)
   D-Mannitol [extracellular space] + Phosphoenolpyruvate [cytosol] -> D-Mannitol 1-phosphate [cytosol] + Pyruvate [cytosol]
   Genes: k141_37_60 or (k141_37_60 and k141_37_62)
   MetaNetX MNXR101677

62. Methanesulfonate transport via ABC system (MSO3abc)
   ATP [cytosol] + H2O [cytosol] + Methanesulfonate [extracellular space] -> ADP [cytosol] + H+ [cytosol] + Methanesulfonate [cytosol] + Phosphate [cytosol]
   Genes: k141_57_46
   MetaNetX MNXR101741

63. NADH: quinone oxidoreductas, NQR-type (NADHNQR)
   4 H+ [cytosol] + Sodium [cytosol] + NADH [cytosol] + Ubiquinone-8 [cytosol] -> 3 H+ [periplasm] + Sodium [periplasm] + NAD+ [cytosol] + Ubiquinol-8 [cytosol]
   Genes: k141_42_47 and k141_42_48 and k141_42_49 and k141_42_51
   MetaNetX MNXR101878

64. Sodium proton antiporter (H:NA is 2) (NAt3_2)
   2 H+ [extracellular space] + Sodium [cytosol] -> 2 H+ [cytosol] + Sodium [extracellular space]
   Genes: k141_44_463 or k141_46_125 or (k141_46_125 and k141_8_80)
   Rhea 29251, 29252; MetaNetX MNXR101915

65. Octadecanoate transport via proton symport (OCDCAt2pp)
   H+ [periplasm] + Octadecanoate (n-C18:0) [periplasm] -> H+ [cytosol] + Octadecanoate (n-C18:0) [cytosol]
   MetaNetX MNXR102142

66. Octadecenoate transport via proton symport (OCDCEAt2pp)
   H+ [periplasm] + Octadecenoate (n-C18:1) [periplasm] -> H+ [cytosol] + Octadecenoate (n-C18:1) [cytosol]
   MetaNetX MNXR102143

67. OXAt_1
   Oxalate [extracellular space] <-> Oxalate [cytosol]

68. Inorganic diphosphatase (sodium translocation) (PPANA)
   H2O [cytosol] + Sodium [cytosol] + Diphosphate [cytosol] -> H+ [cytosol] + Sodium [extracellular space] + 2 Phosphate [cytosol]
   Genes: k141_42_46
   MetaNetX MNXR103072

69. Propanoyl phosphate transport (transport mechanism unknown - evidence from biolog data) (PPAP_Et)
   Propanoyl phosphate [extracellular space] <-> Propanoyl phosphate [cytosol]

70. L-proline transport via ABC system (PROabc)
   ATP [cytosol] + H2O [cytosol] + L-Proline [extracellular space] -> ADP [cytosol] + H+ [cytosol] + Phosphate [cytosol] + L-Proline [cytosol]
   Genes: k141_12_19 or k141_32_9 or k141_44_493 or k141_44_88 or k141_46_66
   Rhea 29815, 29816; MetaNetX MNXR103210

71. Putrescine transport via ABC system (PTRCabc), EC 3.6.3.31
   ATP [cytosol] + H2O [cytosol] + Putrescine [extracellular space] -> ADP [cytosol] + H+ [cytosol] + Phosphate [cytosol] + Putrescine [cytosol]
   Genes: k141_37_34 or k141_42_202 or k141_42_79 or k141_46_66
   Rhea 29995, 29996; MetaNetX MNXR103338

72. Raffinose transport in via proton symport (RAFFINt2)
   H+ [extracellular space] + Raffinose [extracellular space] -> H+ [cytosol] + Raffinose [cytosol]
   MetaNetX MNXR103416

73. L-serine transport via ABC system (periplasm) (SERabcpp)
   ATP [cytosol] + H2O [cytosol] + L-Serine [periplasm] -> ADP [cytosol] + H+ [cytosol] + Phosphate [cytosol] + L-Serine [cytosol]
   Genes: k141_12_19
   MetaNetX MNXR104351

74. Siderophore Mediated Iron Acquisition: Staphyloferrin B transport via ABC (SMIA2abc)
   ATP [cytosol] + H2O [cytosol] + Iron bound extracellular staphyloferrin A [extracellular space] -> ADP [cytosol] + Fe2+ [cytosol] + H+ [cytosol] + Phosphate [cytosol] + Staphyloferrin A [cytosol]
   Genes: k141_44_354

75. Siderophore Mediated Iron Acquisition: Staphyloferrin A export (SMIA1Eabc)
   ATP [cytosol] + H2O [cytosol] + Staphyloferrin A [cytosol] -> ADP [cytosol] + H+ [cytosol] + Phosphate [cytosol] + Staphyloferrin A [extracellular space]
   Genes: k141_44_354

76. Sulfate transport in via proton symport (SO4t2)
   H+ [extracellular space] + Sulfate [extracellular space] -> H+ [cytosol] + Sulfate [cytosol]
   Genes: k141_46_138
   Rhea 28574, 28575; MetaNetX MNXR104466

77. Spermidine transport via ABC system (SPMDabc), EC 3.6.3.31
   ATP [cytosol] + H2O [cytosol] + Spermidine [extracellular space] -> ADP [cytosol] + H+ [cytosol] + Phosphate [cytosol] + Spermidine [cytosol]
   Genes: k141_42_202 or k141_42_79
   Rhea 29999, 30000; MetaNetX MNXR104494

78. Sucrose transport via PEP:Pyr PTS (SUCpts)
   Phosphoenolpyruvate [cytosol] + Sucrose [extracellular space] -> Pyruvate [cytosol] + Sucrose 6-phosphate [cytosol]
   Genes: k141_37_62
   MetaNetX MNXR104643

79. Sulfate transport via ABC system (SULabc), EC 3.6.3.25
   ATP [cytosol] + H2O [cytosol] + Sulfate [extracellular space] -> ADP [cytosol] + H+ [cytosol] + Phosphate [cytosol] + Sulfate [cytosol]
   Genes: k141_42_202 or k141_44_493 or k141_46_138 or (k141_44_493 and k141_46_138)
   Rhea 10192, 10193; MetaNetX MNXR104655

80. Sulfur diffusion (St)
   Sulfur [extracellular space] <-> Sulfur [cytosol]
   Genes: none (spontaneous)
   MetaNetX MNXR138845

81. D-tartrate transport (transport mechanism unknown - evidence from biolog data) (TARTR_D_Et)
   D-tartrate [extracellular space] <-> D-tartrate [cytosol]

82. Thiamine transport via ABC system (THMabc)
   ATP [cytosol] + H2O [cytosol] + Thiamin [extracellular space] -> ADP [cytosol] + H+ [cytosol] + Phosphate [cytosol] + Thiamin [cytosol]
   Genes: k141_57_179
   MetaNetX MNXR138862

83. Trehalose transport via PEP:Pyr PTS (TREpts), EC 2.7.1.69
   Phosphoenolpyruvate [cytosol] + Trehalose [extracellular space] -> Pyruvate [cytosol] + Alpha,alpha'-Trehalose 6-phosphate [cytosol]
   Genes: k141_37_62
   MetaNetX MNXR104931

84. Thiosulfate transport via ABC system (TSULabc), EC 3.6.3.25
   ATP [cytosol] + H2O [cytosol] + Thiosulfate [extracellular space] -> ADP [cytosol] + H+ [cytosol] + Phosphate [cytosol] + Thiosulfate [cytosol]
   Genes: k141_44_493 and k141_46_138
   Rhea 29871, 29872; MetaNetX MNXR104964

85. L-valine transport via ABC system (VALabc)
   ATP [cytosol] + H2O [cytosol] + L-Valine [extracellular space] -> ADP [cytosol] + H+ [cytosol] + Phosphate [cytosol] + L-Valine [cytosol]
   Genes: k141_12_19 or k141_32_9 or k141_44_493
   Rhea 29803, 29804; MetaNetX MNXR105187

86. Xylotriose ABC transport (XYL3abc)
   ATP [cytosol] + H2O [cytosol] + Xylotriose [extracellular space] -> ADP [cytosol] + H+ [cytosol] + Phosphate [cytosol] + Xylotriose [cytosol]
   MetaNetX MNXR105250

87. Oligo-xylan ABC transport (XYLANabc)
   ATP [cytosol] + H2O [cytosol] + Xylan (4 backbone units, 1 glcur side chain) [extracellular space] -> ADP [cytosol] + H+ [cytosol] + Phosphate [cytosol] + Xylan (4 backbone units, 1 glcur side chain) [cytosol]
   MetaNetX MNXR105251

88. Xylobiose ABC transport (XYLBabc)
   ATP [cytosol] + H2O [cytosol] + Xylobiose [extracellular space] -> ADP [cytosol] + H+ [cytosol] + Phosphate [cytosol] + Xylobiose [cytosol]
   MetaNetX MNXR105252

89. D-xylose transport via ABC system (XYLabc)
   ATP [cytosol] + H2O [cytosol] + D-Xylose [extracellular space] -> ADP [cytosol] + H+ [cytosol] + Phosphate [cytosol] + D-Xylose [cytosol]
   Genes: k141_64_56
   Rhea 29899, 29900; MetaNetX MNXR105268

90. D-xylose transport in via proton symport (XYLt2)
   H+ [extracellular space] + D-Xylose [extracellular space] -> H+ [cytosol] + D-Xylose [cytosol]
   Genes: k141_44_205 or k141_45_19
   Rhea 28959, 28960; MetaNetX MNXR105271

91. Facilitated diffusion (r0963)
   Folate [extracellular space] -> Folate [cytosol]
   MetaNetX MNXR105408

92. Acetoin transport via ABC system (ACTNabc)
   R Acetoin [extracellular space] + ATP [cytosol] + H2O [cytosol] -> R Acetoin [cytosol] + ADP [cytosol] + H+ [cytosol] + Phosphate [cytosol]
   Genes: k141_32_9 or (k141_32_9 and k141_44_544 and k141_44_88)
   MetaNetX MNXR95424

93. Acetoin efflux  via ABC system (ACTNabc1)
   R Acetoin [cytosol] + ATP [cytosol] + H2O [cytosol] -> R Acetoin [extracellular space] + ADP [cytosol] + H+ [cytosol] + Phosphate [cytosol]
   Genes: k141_32_9 and k141_44_544 and k141_44_88
   MetaNetX MNXR95425

94. Cobalt (Co+2) transport via diffusion (extracellular to cytoplasm) (COBALTt5)
   Co2+ [cytosol] <-> Co2+ [extracellular space]
   Genes: k141_32_35 or k141_64_308
   Rhea 28578, 28579; MetaNetX MNXR96821

95. Cobalt transport via ABC system (COabc)
   ATP [cytosol] + Co2+ [extracellular space] + H2O [cytosol] -> ADP [cytosol] + Co2+ [cytosol] + H+ [cytosol] + Phosphate [cytosol]
   Genes: k141_57_46
   Rhea 32779, 32780; MetaNetX MNXR96862

96. Copper transport via ABC system (Cuabc), EC 3.6.3.4
   ATP [cytosol] + Copper [extracellular space] + H2O [cytosol] -> ADP [cytosol] + Copper [cytosol] + H+ [cytosol] + Phosphate [cytosol]
   Genes: k141_44_198
   Rhea 10376, 10377; MetaNetX MNXR96952

97. Copper export via ATPase (Cut1), EC 3.6.3.4
   ATP [cytosol] + Copper [cytosol] + H2O [cytosol] -> ADP [cytosol] + Copper [extracellular space] + H+ [cytosol] + Phosphate [cytosol]
   Genes: k141_44_198 or k141_44_93 or (k141_44_198 and k141_44_93)
   Rhea 10376, 10377; MetaNetX MNXR96950

98. Manganese transport via ABC system (MNabc), EC 3.6.3.35
   ATP [cytosol] + H2O [cytosol] + Manganese [extracellular space] -> ADP [cytosol] + H+ [cytosol] + Manganese [cytosol] + Phosphate [cytosol]
   Genes: k141_57_202 or k141_57_236 or (k141_42_79 and k141_57_142) or (k141_42_78 and k141_42_79 and k141_57_142)
   Rhea 17365, 17366; MetaNetX MNXR101680

99. Mn2t
   2 H+ [extracellular space] + Manganese [cytosol] -> 2 H+ [cytosol] + Manganese [extracellular space]
   Genes: k141_39_2

100. Manganese transport in via proton symport (MNt2)
   H+ [extracellular space] + Manganese [extracellular space] -> H+ [cytosol] + Manganese [cytosol]
   Genes: k141_39_2
   Rhea 29007, 29008; MetaNetX MNXR101681

101. Molybdate transport via ABC system (MOBDabc), EC 3.6.3.29
   ATP [cytosol] + H2O [cytosol] + Molybdate [extracellular space] -> ADP [cytosol] + H+ [cytosol] + Molybdate [cytosol] + Phosphate [cytosol]
   Genes: k141_29_6 or k141_44_272 or k141_44_493
   Rhea 22020, 22021; MetaNetX MNXR101689

102. T06232b (MOBDabc_rev), EC 3.6.3.29
   ATP [cytosol] + H2O [cytosol] + Molybdate [cytosol] -> ADP [cytosol] + H+ [cytosol] + Molybdate [extracellular space] + Phosphate [cytosol]
   Genes: k141_29_6

103. Nickel transport via ABC system (NIabc), EC 3.6.3.24
   ATP [cytosol] + H2O [cytosol] + Nickel [extracellular space] -> ADP [cytosol] + H+ [cytosol] + Nickel [cytosol] + Phosphate [cytosol]
   Genes: k141_44_546
   Rhea 15557, 15558; MetaNetX MNXR101959

104. Nickel transport in/out via permease(noH+) (NIt5)
   Nickel [cytosol] <-> Nickel [extracellular space]
   Genes: k141_32_35
   Rhea 29831, 29832; MetaNetX MNXR101958

105. Zinc transport out via antiport (ZN2t4)
   H+ [extracellular space] + Potassium [extracellular space] + Zinc [cytosol] -> H+ [cytosol] + Potassium [cytosol] + Zinc [extracellular space]
   Genes: k141_44_34
   MetaNetX MNXR105279

106. Zinc transport via ABC system (ZNabc), EC 3.6.3.5
   ATP [cytosol] + H2O [cytosol] + Zinc [extracellular space] -> ADP [cytosol] + H+ [cytosol] + Phosphate [cytosol] + Zinc [cytosol]
   Genes: k141_57_142 or k141_57_202 or (k141_57_142 and k141_57_202) or (k141_42_78 and k141_42_79 and k141_57_142)
   Rhea 29795, 29796; MetaNetX MNXR105281

Genes: k141_37_62, k141_32_9, k141_44_544, k141_44_88, k141_12_19, k141_44_493, k141_44_205, k141_44_546, k141_8_9, k141_44_198, k141_44_93, k141_44_34, k141_32_78, k141_46_66, k141_32_35, k141_64_308, k141_57_46, k141_42_202, k141_46_1, k141_44_233, k141_57_77, k141_37_44, k141_44_354, k141_44_355, k141_57_202, k141_44_399, k141_42_169, k141_57_17, k141_57_148, k141_64_56, k141_46_74, k141_46_70, k141_44_197, k141_44_199, k141_8_80, k141_12_86, k141_37_60, k141_57_236, k141_42_79, k141_57_142, k141_42_78, k141_39_2, k141_29_6, k141_44_272, k141_42_47, k141_42_48, k141_42_49, k141_42_51, k141_44_463, k141_46_125, k141_42_46, k141_37_34, k141_46_138, k141_57_179, k141_45_19